# Cardiolipin Biosynthesis CL(i-14:0/i-15:0/i-17:0/21:0) (PW599296)

Organism: Bos taurus
Category: Metabolic
Propagated by homology from PW450355

## Reactions among these elements
1. Dihydroxyacetone phosphate + NADH => Glycerol 3-phosphate + NAD; catalysed by Glycerol-3-phosphate dehydrogenase [NAD(+)], cytoplasmic (GPD1)
2. Isotetradecanoyl-CoA + Glycerol 3-phosphate => Coenzyme A + LysoPA(i-14:0/0:0); catalysed by Glycerol-3-phosphate acyltransferase
3. LysoPA(i-14:0/0:0) + Isopentadecanoyl-CoA => PA(i-14:0/i-15:0) + Coenzyme A; catalysed by 1-Acyl-sn-glycerol-3-phosphate acyltransferase epsilon
4. Cytidine triphosphate + PA(i-14:0/i-15:0) => Pyrophosphate + CDP-DG(i-14:0/i-15:0); catalysed by Phosphatidate cytidylyltransferase 2
5. CDP-DG(i-14:0/i-15:0) + Glycerol 3-phosphate => PGP(i-14:0/i-15:0) + Cytidine monophosphate; catalysed by CDP-diacylglycerol--glycerol-3-phosphate 3-phosphatidyltransferase, mitochondrial

## Proteins
Glycerol-3-phosphate dehydrogenase [NAD(+)], cytoplasmic (GPD1, Q5EA88); Glycerol-3-phosphate dehydrogenase [NAD(+)], cytoplasmic (GPD1, Q2HJE6); Phosphatidate cytidylyltransferase 2 (CDS2, A0JNC1); CDP-diacylglycerol--glycerol-3-phosphate 3-phosphatidyltransferase, mitochondrial (PGS1, Q2KJ28); Glycerol-3-phosphate acyltransferase; 1-Acyl-sn-glycerol-3-phosphate acyltransferase epsilon; Phosphatidylglycerophosphatase and protein-tyrosine phosphatase 1; Cardiolipin synthase

## Genes in the diagram
GPAM, AGPAT4, PTPMT1, CRLS1

## Metabolites
CDP-DG(i-14:0/i-15:0); Coenzyme A; Cytidine monophosphate; Cytidine triphosphate; Dihydroxyacetone phosphate; Glycerol 3-phosphate; Hydrogen Ion; Isopentadecanoyl-CoA; Isotetradecanoyl-CoA; LysoPA(i-14:0/0:0); NAD; NADH; PA(i-14:0/i-15:0); PG(16:0/16:0); PGP(i-14:0/i-15:0); Phosphate; Pyrophosphate; Water

## Summary
Cardiolipin (CL) is an important component of the inner mitochondrial membrane where it constitutes about 20% of the total lipid composition. It is essential for the optimal function of numerous enzymes that are involved in mitochondrial energy metabolism (Wikipedia). Cardiolipin biosynthesis occurs mainly in the mitochondria, but there also exists an alternative synthesis route for CDP-diacylglycerol that takes place in the endoplasmic reticulum. This second route may supplement this pathway. All membrane-localized enzymes are coloured dark green in the image. First, dihydroxyacetone phosphate (or glycerone phosphate) from glycolysis is used by the cytosolic enzyme glycerol-3-phosphate dehydrogenase [NAD(+)] to synthesize sn-glycerol 3-phosphate. Second, the mitochondrial outer membrane enzyme glycerol-3-phosphate acyltransferase esterifies an acyl-group to the sn-1 position of sn-glycerol 3-phosphate to form 1-acyl-sn-glycerol 3-phosphate (lysophosphatidic acid or LPA). Third, the enzyme 1-acyl-sn-glycerol-3-phosphate acyltransferase converts LPA into phosphatidic acid (PA or 1,2-diacyl-sn-glycerol 3-phosphate) by esterifying an acyl-group to the sn-2 position of the glycerol backbone. PA is then transferred to the inner mitochondrial membrane to continue cardiolipin synthesis. Fourth, magnesium-dependent phosphatidate cytidylyltransferase catalyzes the conversion of PA into CDP-diacylglycerol. Fifth, CDP-diacylglycerol--glycerol-3-phosphate 3-phosphatidyltransferase synthesizes phosphatidylglycerophosphate (PGP). Sixth, phosphatidylglycerophosphatase and protein-tyrosine phosphatase dephosphorylates PGP to form phosphatidylglycerol (PG). Last, cardiolipin synthase catalyzes the synthesis of cardiolipin by transferring a phosphatidyl group from a second CDP-diacylglycerol to PG. It requires a divalent metal cation cofactor.